One subsystem of AGORA2 Salmonella enterica subsp enterica serovar Newport str CVM 19536, a genome-scale metabolic model of Salmonella enterica subsp enterica serovar Newport str CVM 19536, version 2.01: 31 reactions and 52 genes.

1. 2-dehydro-3-deoxy-D-pentonate aldolase
   2-Dehydro-3-deoxy-L-pentonate <=> glycolaldehyde + Pyruvate  (cytosol)
   Genes: WP_001198742.1

2. 2-Dehydro-3-deoxy-D-fuconate glycolaldehyde
   2-Dehydro-3-deoxy-D-fuconate <=> (R)-lactaldehyde + Pyruvate  (cytosol)
   Genes: WP_001198742.1

3. lacaldehyde reductase (R-propane-1,2-diol forming), EC 1.1.1.77
   H+ + (R)-lactaldehyde + NADH <=> (R)-propane-1,2-diol + NAD+  (cytosol)
   Genes: WP_000013570.1 or WP_000009249.1 or SEEN536_RS29505

4. Lacaldehyde reductase (R-propane-1,2-diol forming), NADPH, EC 1.1.1.21
   H+ + (R)-lactaldehyde + NADPH <=> (R)-propane-1,2-diol + NADP+  (cytosol)
   Genes: SEEN536_RS34890

5. arabinose-5-phosphate isomerase, EC 5.3.1.13
   D-ribulose 5-phosphate(2-) <=> D-Arabinose 5-phosphate  (cytosol)
   Genes: SEEN536_RS31190 or SEEN536_RS29730

6. ATP:D-arabinose 5-phosphotransferase
   D-Arabinose + ATP <=> ADP + D-Arabinose 5-phosphate + H+  (cytosol)
   Genes: SEEN536_RS42230

7. altronate hydrolase, EC 4.2.1.7
   D-Altronate => 2-Dehydro-3-deoxy-D-gluconate + H2O  (cytosol)
   Genes: SEEN536_RS38665

8. 2-dehydro-3-deoxygluconokinase, EC 2.7.1.178, 2.7.1.45
   2-Dehydro-3-deoxy-D-gluconate + ATP => 2-Dehydro-3-deoxy-D-gluconate 6-phosphate + ADP + H+  (cytosol)
   Genes: SEEN536_RS42735

9. 2-deoxy-D-gluconate 3-dehydrogenase
   2-Dehydro-3-deoxy-D-gluconate + NAD+ <=> 2,5-Diketo-3-deoxy-D-gluconate + H+ + NADH  (cytosol)
   Genes: WP_000602491.1 or SEEN536_RS29725

10. L-arabinose isomerase, EC 5.3.1.4
   L-arabinose <=> L-Ribulose  (cytosol)
   Genes: (SEEN536_RS26980 or WP_000151691.1) or (SEEN536_RS32040 or WP_001170618.1 or SEEN536_RS35155 or SEEN536_RS45045 or SEEN536_RS35050)

11. 2-deoxy-D-gluconate 3-dehydrogenase
   2-Deoxy-D-gluconate + NAD+ <=> 3-Dehydro-2-deoxy-D-gluconate + H+ + NADH  (cytosol)
   Genes: WP_000602491.1 or SEEN536_RS29725

12. D ribose aldose ketose isomerase
   D-ribose <=> D-ribulose  (cytosol)
   Genes: SEEN536_RS33280

13. L-Galactono-1,4-lactone:oxygen 3-oxidoreductase
   L-Galactono-1,4-lactone + O2 <=> L-ascorbate + Hydrogen peroxide + H+  (cytosol)
   Genes: WP_000853982.1

14. D-Gluconate:NAD+ 5-oxidoreductase
   D-gluconate + NAD+ <=> 5-Dehydro-D-gluconate + H+ + NADH  (cytosol)
   Genes: WP_000998688.1

15. D-Galactono-1,4-lactone hydroxyacylhydrolase
   gamma-D-Galactonolactone + H2O <=> D-Galactonate + H+  (cytosol)
   Genes: WP_000560527.1

16. ATP:D-galacturonate 1-phosphotransferase
   ATP + D-Galacturonate <=> ADP + D-Galacturonate 1-phosphate  (cytosol)
   Genes: WP_000132080.1

17. glucuronate isomerase (D-glucuronate), EC 5.3.1.12
   D-glucuronate <=> D-Fructuronate  (cytosol)
   Genes: SEEN536_RS30335 or WP_000190180.1

18. Mannonate oxidoreductase, EC 1.1.1.57
   D-Mannonate + NAD+ <=> D-Fructuronate + H+ + NADH  (cytosol)
   Genes: (SEEN536_RS32240 or WP_001181252.1 or SEEN536_RS30060 or SEEN536_RS30330) or (WP_000437132.1 or WP_000379522.1)

19. glucuronate isomerase (D-galacturonate), EC 5.3.1.12
   D-Galacturonate <=> D-Tagaturonate  (cytosol)
   Genes: SEEN536_RS30335 or WP_000190180.1

20. 3-keto-L-gulonate 6-phosphate decarboxylase, EC 4.1.1.85
   3-keto-L-gulonate-6-phosphate + H+ => CO2 + L-Xylulose 5-phosphate  (cytosol)
   Genes: SEEN536_RS26880

21. L-ribulose-5-phosphate 3-epimerase, EC 5.1.3.22, 5.-.-.-
   L-Ribulose 5-phosphate <=> L-Xylulose 5-phosphate  (cytosol)
   Genes: 859196.3.1904_38.peg or 859196.3.4610_38.peg

22. D-mannonate hydrolyase, EC 4.2.1.8
   D-Mannonate => 2-Dehydro-3-deoxy-D-gluconate + H2O  (cytosol)
   Genes: SEEN536_RS30325 or WP_000815479.1

23. ATP:D-ribulose-5-phosphate 1-phosphotransferase, EC 2.7.1.19
   ATP + D-ribulose 5-phosphate(2-) <=> ADP + H+ + D-Ribulose 1,5-bisphosphate  (cytosol)
   Genes: WP_001274690.1 or SEEN536_RS24210

24. L-ribulose-phosphate 4-epimerase, EC 5.1.3.4
   L-Ribulose 5-phosphate <=> D-xylulose 5-phosphate(2-)  (cytosol)
   Genes: WP_000888689.1 or SEEN536_RS26975 or WP_000893332.1

25. Rhamnulokinase, EC 2.7.1.5
   ATP + L-xylulose <=> ADP + H+ + L-Xylulose 1-phosphate  (cytosol)
   Genes: WP_000143970.1 or SEEN536_RS45160

26. UDP galactose:undecaprenyl-phosphate galactose phosphotransferase
   Undecaprenyl phosphate + UDP-D-galactose(2-) <=> alpha-D-Galactosyl-diphosphoundecaprenol + UMP  (cytosol)
   Genes: SEEN536_RS35040

27. UDP-glucose 4,6-hydro-lyase (UDP-4-dehydro-6-deoxy-D-glucose-forming)
   UDPglucose <=> H2O + UDP-4-dehydro-6-deoxy-D-glucose  (cytosol)
   Genes: WP_000815479.1 or SEEN536_RS30325

28. UDPglucoseNAD+ oxidoreductase, EC 1.1.1.22
   H2O + 2 NAD+ + UDPglucose <=> 3 H+ + 2 NADH + UDP-D-glucuronate  (cytosol)
   Genes: SEEN536_RS35030 or WP_000704825.1

29. xylose isomerase, EC 5.3.1.5
   aldehydo-D-xylose <=> D-xylulose  (cytosol)
   Genes: (WP_001149561.1 or SEEN536_RS42505) or (SEEN536_RS41160 or WP_000790025.1)

30. 3-Dehydro-L-gulonate:NAD+ 2-oxidoreductase, EC 1.1.1.130
   3-dehydro-L-gulonate + NADP+ <=> (4R,5S)-4,5,6-trihydroxy-2,3-dioxohexanoate + H+ + NADPH  (cytosol)
   Genes: SEEN536_RS42475 or SEEN536_RS42475

31. 2,3 dioxo-L-gulonate reductase, EC 1.1.1.-
   (4R,5S)-4,5,6-trihydroxy-2,3-dioxohexanoate + H+ + NADH => 3-dehydro-L-gulonate + NAD+  (cytosol)
   Genes: SEEN536_RS42475 or SEEN536_RS42475

Genes: WP_001198742.1, SEEN536_RS42475, SEEN536_RS31190, SEEN536_RS29730, SEEN536_RS38665, SEEN536_RS42230, SEEN536_RS26980, WP_000151691.1, SEEN536_RS32040, WP_001170618.1, SEEN536_RS35155, SEEN536_RS45045, SEEN536_RS35050, SEEN536_RS42735, WP_000602491.1, SEEN536_RS29725, SEEN536_RS33280, WP_000853982.1, WP_000998688.1, WP_000560527.1, WP_000132080.1, SEEN536_RS30335, WP_000190180.1, SEEN536_RS26880, WP_000013570.1, WP_000009249.1, SEEN536_RS29505, SEEN536_RS34890, SEEN536_RS32240, WP_001181252.1, SEEN536_RS30060, SEEN536_RS30330, WP_000437132.1, WP_000379522.1, SEEN536_RS30325, WP_000815479.1, WP_001274690.1, SEEN536_RS24210, 859196.3.1904_38.peg, 859196.3.4610_38.peg, WP_000888689.1, SEEN536_RS26975, WP_000893332.1, WP_000143970.1, SEEN536_RS45160, SEEN536_RS35040, SEEN536_RS35030, WP_000704825.1, WP_001149561.1, SEEN536_RS42505, SEEN536_RS41160, WP_000790025.1

Subsystem: Pentose and glucuronate interconversions